Lysine biosynthesis in an organism or community that the file does not name
Subsystem of 778_or_mb1_mdr_rdr_dp_mb2_lib_bz_fix (JorgeAEP/JorgeEspejel_MasterThesis), a genome-scale metabolic model of an organism or community that the file does not name. It holds 4 reactions and 4 genes.
The model file names no subsystems; reactions are grouped by the subsystem or pathway that their identifiers have in BiGG, VMH, KEGG or MetaCyc, so a group may be only a fragment of its pathway.

1. Dihydrodipicolinate reductase (NADH) reversible, EC 1.3.1.26
   2,3-Dihydrodipicolinate + H+ + NADH → NAD+ + 2,3,4,5-Tetrahydrodipicolinate  (cytosol)
   Genes: CMBLPF_00099

2. L-2,3,4,5-tetrahydrodipicolinate N2-acetyltransferase, EC 2.3.1.-, 2.3.1.89
   Acetyl-CoA + H2O + 2,3,4,5-Tetrahydrodipicolinate ⇌ CoA + N-Acetyl-L-2-amino-6-oxopimelate  (cytosol)
   Genes: CMBLPF_04837

3. E N-acetyl-L,L-diaminopimelate aminotransferase, EC 2.6.1.-
   L-Glutamate + N-Acetyl-L-2-amino-6-oxopimelate ⇌ 2-Oxoglutarate + N6-Acetyl-LL-2,6-diaminoheptanedioate  (cytosol)
   Genes: CMBLPF_00529

4. N-acetyl-L,L-diaminopimelate deacetylase, EC 3.5.1.47
   H2O + N6-Acetyl-LL-2,6-diaminoheptanedioate ⇌ LL-2,6-Diaminoheptanedioate + Acetate  (cytosol)
   Genes: CMBLPF_03421

Genes: CMBLPF_00529, CMBLPF_03421, CMBLPF_00099, CMBLPF_04837